One subsystem of myb71 (jotech/gapseq), a genome-scale metabolic model of an organism or community that the file does not name: 41 reactions and 11 genes.

1. Succinyl-CoA:acetyl-CoA C-acyltransferase, EC 2.3.1.16, 2.3.1.9
   CoA + 3-Oxoadipyl-CoA -> Acetyl-CoA + Succinyl-CoA  (cytosol)
   Genes: MYb71_1_2294 or MYb71_2_1084 or MYb71_2_1229 or MYb71_2_1631 or MYb71_2_2096 or MYb71_2_814
   KEGG R00829; MetaNetX MNXR94967

2. acetyl-CoA:propanoyl-CoA 2-C-acetyltransferase, EC 2.3.1.16, 2.3.1.9
   Acetyl-CoA + Propionyl-CoA <-> CoA + 2-Methylacetoacetyl-CoA  (cytosol)
   Genes: MYb71_1_2294 or MYb71_2_1084 or MYb71_2_1229 or MYb71_2_1631 or MYb71_2_2096 or MYb71_2_814
   KEGG R00927; MetaNetX MNXR95195

3. butanoyl-CoA:acetyl-CoA C-butanoyltransferase, EC 2.3.1.16, 2.3.1.9
   Acetyl-CoA + Butyryl-CoA <-> CoA + 3-Oxohexanoyl-CoA  (cytosol)
   Genes: MYb71_1_2294 or MYb71_2_1084 or MYb71_2_1229 or MYb71_2_1631 or MYb71_2_2096 or MYb71_2_814
   KEGG R01177; MetaNetX MNXR95196

4. (S)-Hydroxyhexanoyl-CoA:NAD+ oxidoreductase, EC 1.1.1.35
   NAD + (S)-Hydroxyhexanoyl-CoA <-> H+ + NADH + 3-Oxohexanoyl-CoA  (cytosol)
   Genes: MYb71_1_2416 or MYb71_1_938 or MYb71_2_1230 or MYb71_2_815
   KEGG R04748; MetaNetX MNXR100543

5. Octanoyl-CoA:acetyl-CoA C-acyltransferase, EC 2.3.1.16, 2.3.1.9
   Acetyl-CoA + Octanoyl-CoA <-> CoA + 3-Oxodecanoyl-CoA  (cytosol)
   Genes: MYb71_1_2294 or MYb71_2_1084 or MYb71_2_1229 or MYb71_2_1631 or MYb71_2_2096 or MYb71_2_814
   KEGG R03778; MetaNetX MNXR95198

6. (S)-Hydroxydecanoyl-CoA:NAD+ oxidoreductase, EC 1.1.1.35
   NAD + (S)-Hydroxydecanoyl-CoA <-> H+ + NADH + 3-Oxodecanoyl-CoA  (cytosol)
   Genes: MYb71_1_2416 or MYb71_1_938 or MYb71_2_1230 or MYb71_2_815
   KEGG R04743; MetaNetX MNXR100545

7. myristoyl-CoA:acetylCoA C-myristoyltransferase, EC 2.3.1.16, 2.3.1.9
   Acetyl-CoA + Myristoyl-CoA <-> CoA + 3-Oxopalmitoyl-CoA  (cytosol)
   Genes: MYb71_1_2294 or MYb71_2_1084 or MYb71_2_1229 or MYb71_2_1631 or MYb71_2_2096 or MYb71_2_814
   KEGG R03991; MetaNetX MNXR95203

8. (S)-3-Hydroxyhexadecanoyl-CoA:NAD+ oxidoreductase, EC 1.1.1.35
   NAD + (S)-3-Hydroxyhexadecanoyl-CoA <-> H+ + NADH + 3-Oxopalmitoyl-CoA  (cytosol)
   Genes: MYb71_1_2416 or MYb71_1_938 or MYb71_2_1230 or MYb71_2_815
   KEGG R04737; MetaNetX MNXR100548

9. Decanoyl-CoA:acetyl-CoA C-acyltransferase, EC 2.3.1.16, 2.3.1.9
   Acetyl-CoA + Decanoyl-CoA <-> CoA + 3-Oxododecanoyl-CoA  (cytosol)
   Genes: MYb71_1_2294 or MYb71_2_1084 or MYb71_2_1229 or MYb71_2_1631 or MYb71_2_2096 or MYb71_2_814
   KEGG R04742; MetaNetX MNXR95200

10. (S)-3-Hydroxydodecanoyl-CoA:NAD+ oxidoreductase, EC 1.1.1.35
   NAD + (S)-3-Hydroxydodecanoyl-CoA <-> H+ + NADH + 3-Oxododecanoyl-CoA  (cytosol)
   Genes: MYb71_1_2416 or MYb71_1_938 or MYb71_2_1230 or MYb71_2_815
   KEGG R04741; MetaNetX MNXR100546

11. Hexanoyl-CoA:acetyl-CoA C-acyltransferase, EC 2.3.1.16, 2.3.1.9
   Acetyl-CoA + Hexanoyl-CoA <-> CoA + 3-Oxooctanoyl-CoA  (cytosol)
   Genes: MYb71_1_2294 or MYb71_2_1084 or MYb71_2_1229 or MYb71_2_1631 or MYb71_2_2096 or MYb71_2_814
   KEGG R04747; MetaNetX MNXR109092

12. (S)-Hydroxyoctanoyl-CoA:NAD+ oxidoreductase, EC 1.1.1.35
   NAD + (S)-Hydroxyoctanoyl-CoA <-> H+ + NADH + 3-Oxooctanoyl-CoA  (cytosol)
   Genes: MYb71_1_2416 or MYb71_1_938 or MYb71_2_1230 or MYb71_2_815
   KEGG R04745; MetaNetX MNXR100544

13. rxn03796, EC 2.3.1.16, 2.3.1.9
   CoA + Benzoyl acetyl-CoA <-> H+ + Acetyl-CoA + Benzoyl-CoA  (cytosol)
   Genes: MYb71_1_2294 or MYb71_2_1084 or MYb71_2_1229 or MYb71_2_1631 or MYb71_2_2096 or MYb71_2_814
   KEGG R05506; MetaNetX MNXR109642

14. Acyl-CoA:acetyl-CoA C-acyltransferase, EC 2.3.1.16, 2.3.1.9
   Acetyl-CoA + Acyl-CoA <-> CoA + 3-Oxoacyl-CoA  (cytosol)
   Genes: MYb71_1_2294 or MYb71_2_1084 or MYb71_2_1229 or MYb71_2_1631 or MYb71_2_2096 or MYb71_2_814
   KEGG R00391; MetaNetX MNXR100928

15. (3S)-3-Hydroxyacyl-CoA:NAD+ oxidoreductase, EC 1.1.1.35
   NAD + (S)-3-Hydroxyacyl-CoA <-> H+ + NADH + 3-Oxoacyl-CoA  (cytosol)
   Genes: MYb71_1_2416 or MYb71_1_938 or MYb71_2_1230 or MYb71_2_815
   KEGG R01778; MetaNetX MNXR100551

16. Lauroyl-CoA:acetyl-CoA C-acyltransferase, EC 2.3.1.16, 2.3.1.9
   Acetyl-CoA + Lauroyl-CoA <-> CoA + 3-Oxotetradecanoyl-CoA  (cytosol)
   Genes: MYb71_1_2294 or MYb71_2_1084 or MYb71_2_1229 or MYb71_2_1631 or MYb71_2_2096 or MYb71_2_814
   KEGG R03858; MetaNetX MNXR95201

17. (S)-3-Hydroxytetradecanoyl-CoA:NAD+ oxidoreductase, EC 1.1.1.35
   H+ + NADH + 3-Oxotetradecanoyl-CoA -> NAD + (S)-3-Hydroxytetradecanoyl-CoA  (cytosol)
   Genes: MYb71_1_2416 or MYb71_1_938 or MYb71_2_1230 or MYb71_2_815
   KEGG R04739; MetaNetX MNXR100547

18. rxn07681, EC 2.3.1.16, 2.3.1.9
   Acetyl-CoA + OPC6-CoA <-> CoA + 3-Oxo-OPC8-CoA  (cytosol)
   Genes: MYb71_1_2294 or MYb71_2_1084 or MYb71_2_1229 or MYb71_2_1631 or MYb71_2_2096 or MYb71_2_814
   KEGG R07891; MetaNetX MNXR111474

19. rxn07680, EC 1.1.1.35
   NAD + 3-Hydroxy-OPC8-CoA <-> H+ + NADH + 3-Oxo-OPC8-CoA  (cytosol)
   Genes: MYb71_1_2416 or MYb71_1_938 or MYb71_2_1230 or MYb71_2_815
   KEGG R07890; MetaNetX MNXR111473

20. rxn07685, EC 2.3.1.16, 2.3.1.9
   Acetyl-CoA + OPC4-CoA <-> CoA + 3-Oxo-OPC6-CoA  (cytosol)
   Genes: MYb71_1_2294 or MYb71_2_1084 or MYb71_2_1229 or MYb71_2_1631 or MYb71_2_2096 or MYb71_2_814
   KEGG R07895; MetaNetX MNXR111478

21. rxn07684, EC 1.1.1.35
   NAD + 3-Hydroxy-OPC6-CoA <-> H+ + NADH + 3-Oxo-OPC6-CoA  (cytosol)
   Genes: MYb71_1_2416 or MYb71_1_938 or MYb71_2_1230 or MYb71_2_815
   KEGG R07894; MetaNetX MNXR111477

22. rxn07689, EC 2.3.1.16, 2.3.1.9
   Acetyl-CoA + (+)-7-Isojasmonic acid CoA <-> CoA + 3-Oxo-OPC4-CoA  (cytosol)
   Genes: MYb71_1_2294 or MYb71_2_1084 or MYb71_2_1229 or MYb71_2_1631 or MYb71_2_2096 or MYb71_2_814
   KEGG R07899; MetaNetX MNXR111482

23. rxn07688, EC 1.1.1.35
   NAD + 3-Hydroxy-OPC4-CoA <-> H+ + NADH + 3-Oxo-OPC4-CoA  (cytosol)
   Genes: MYb71_1_2416 or MYb71_1_938 or MYb71_2_1230 or MYb71_2_815
   KEGG R07898; MetaNetX MNXR111481

24. rxn07727, EC 2.3.1.16, 2.3.1.9
   Acetyl-CoA + (4Z,7Z,10Z,13Z,16Z,19Z)-Docosahexaenoyl-CoA <-> CoA + (6Z,9Z,12Z,15Z,18Z,21Z)-3-Oxotetracosahexa-6,9,12,15,18,21-enoyl-CoA  (cytosol)
   Genes: MYb71_1_2294 or MYb71_2_1084 or MYb71_2_1229 or MYb71_2_1631 or MYb71_2_2096 or MYb71_2_814
   KEGG R07937; MetaNetX MNXR111520

25. rxn07743, EC 2.3.1.16, 2.3.1.9
   Acetyl-CoA + (4Z,7Z,10Z,13Z,16Z)-Docosapentaenoyl-CoA <-> CoA + (6Z,9Z,12Z,15Z,18Z)-3-Oxotetracosapenta-6,9,12,15,18-enoyl-CoA  (cytosol)
   Genes: MYb71_1_2294 or MYb71_2_1084 or MYb71_2_1229 or MYb71_2_1631 or MYb71_2_2096 or MYb71_2_814
   KEGG R07953; MetaNetX MNXR111536

26. 7-methyl-3-oxo-6-octenoyl-CoA:acetyl-CoA C-acyltransferase, EC 2.3.1.16, 2.3.1.9
   CoA + 7-Methyl-3-oxo-6-octenoyl-CoA <-> Acetyl-CoA + 5-Methylhex-4-enoyl-CoA  (cytosol)
   Genes: MYb71_1_2294 or MYb71_2_1084 or MYb71_2_1229 or MYb71_2_1631 or MYb71_2_2096 or MYb71_2_814
   KEGG R08091; MetaNetX MNXR111670

27. 3-methylcrotonyl-CoA:acetyl-CoA C-acyltransferase, EC 2.3.1.16, 2.3.1.9
   CoA + 5-Methyl-3-oxo-4-hexenoyl-CoA <-> H+ + Acetyl-CoA + Dimethylacryloyl-CoA  (cytosol)
   Genes: MYb71_1_2294 or MYb71_2_1084 or MYb71_2_1229 or MYb71_2_1631 or MYb71_2_2096 or MYb71_2_814
   KEGG R08095; MetaNetX MNXR111674

28. (S)-3-Hydroxybutanoyl-CoA:NAD+ oxidoreductase, EC 1.1.1.35
   NAD + (S)-3-Hydroxybutyryl-CoA <-> H+ + NADH + Acetoacetyl-CoA  (cytosol)
   Genes: MYb71_1_2416 or MYb71_1_938 or MYb71_2_1230 or MYb71_2_815
   KEGG R01975; MetaNetX MNXR100541

29. 3alpha,7alpha,24-trihydroxy-5beta-cholestanoyl-CoA:NAD+ oxidoreductase, EC 1.1.1.35
   NAD + 3alpha,7alpha,24-Trihydroxy-5beta-cholestanoyl-CoA <-> H+ + NADH + 3alpha,7alpha-Dihydroxy-5beta-24-oxocholestanoyl-CoA  (cytosol)
   Genes: MYb71_1_2416 or MYb71_1_938 or MYb71_2_1230 or MYb71_2_815
   KEGG R04810; MetaNetX MNXR109134

30. acetyl-CoA C-acyltransferase, putative / 3-ketoacyl-CoA thiolase, putative, EC 2.3.1.16, 2.3.1.9
   CoA + 3alpha,7alpha-Dihydroxy-5beta-24-oxocholestanoyl-CoA -> Propionyl-CoA + Chenodeoxyglycocholoyl-CoA  (cytosol)
   Genes: MYb71_1_2294 or MYb71_2_1084 or MYb71_2_1229 or MYb71_2_1631 or MYb71_2_2096 or MYb71_2_814

31. 3alpha,7alpha,12alpha-trihydroxy-5beta-cholanoyl-CoA:propanoyl-CoA C-acyltransferase, EC 2.3.1.176
   Propionyl-CoA + Choloyl-CoA <-> CoA + 3alpha,7alpha,12alpha-Trihydroxy-5beta-24-oxocholestanoyl-CoA  (cytosol)
   Genes: MYb71_1_2294 or MYb71_2_1084 or MYb71_2_1229 or MYb71_2_814
   KEGG R03719; MetaNetX MNXR108369

32. 3alpha,7alpha,12alpha,24-tetrahydroxy-5beta-cholestanoyl-CoA:NAD+ oxidoreductase, EC 1.1.1.35
   NAD + 3alpha,7alpha,12alpha,24-Tetrahydroxy-5beta-cholestanoyl-CoA <-> H+ + NADH + 3alpha,7alpha,12alpha-Trihydroxy-5beta-24-oxocholestanoyl-CoA  (cytosol)
   Genes: MYb71_1_2416 or MYb71_1_938 or MYb71_2_1230 or MYb71_2_815
   KEGG R04812; MetaNetX MNXR109136

33. 3alpha,7alpha,12alpha,24-tetrahydroxy-5beta-cholestanoyl-CoA:NAD+ oxidoreductase, EC 1.1.1.35
   NAD + (24R,25R)-3alpha,7alpha,12alpha,24-Tetrahydroxy-5beta-cholestan-26- oyl-CoA <-> H+ + NADH + 3alpha,7alpha,12alpha-Trihydroxy-5beta-24-oxocholestanoyl-CoA  (cytosol)
   Genes: MYb71_1_2416 or MYb71_1_938 or MYb71_2_1230 or MYb71_2_815

34. 4,8,12-Trimethyltridecanoyl-CoA:propanoyl-CoA C2-4,8,12-trimethyltridecanoyltransferase, EC 2.3.1.176
   Propionyl-CoA + 4,8,12-Trimethyltridecanoyl-CoA <-> CoA + 3-Oxopristanoyl-CoA  (cytosol)
   Genes: MYb71_1_2294 or MYb71_2_1084 or MYb71_2_1229 or MYb71_2_814
   KEGG R05330; MetaNetX MNXR109488

35. Propanoyl-CoA:acetyl-CoA C-acyltransferase, EC 2.3.1.176
   Propionyl-CoA + Chenodeoxycholoyl-CoA <-> CoA + 3alpha,7alpha-Dihydroxy-5beta-24-oxocholestanoyl-CoA  (cytosol)
   Genes: MYb71_1_2294 or MYb71_2_1084 or MYb71_2_1229 or MYb71_2_814
   KEGG R04811; MetaNetX MNXR109135

36. (3S)-3-Hydroxyacyl-CoA:NAD+ oxidoreductase, EC 1.1.1.35
   NAD + (Hydroxymethylphenyl)succinyl-CoA <-> H+ + NADH + Benzoylsuccinyl-CoA  (cytosol)
   Genes: MYb71_1_2416 or MYb71_1_938 or MYb71_2_1230 or MYb71_2_815
   KEGG R05575; MetaNetX MNXR109693

37. (S)-3-hydroxyacyl-CoA:NAD+ oxidoreductase, EC 1.1.1.35
   H+ + NADH + 3-Oxoadipyl-CoA -> NAD + (3S)-3-Hydroxyadipyl-CoA  (cytosol)
   Genes: MYb71_1_2416 or MYb71_1_938 or MYb71_2_1230 or MYb71_2_815
   KEGG R06941; MetaNetX MNXR100555

38. 3-hydroxy-5-methylhex-4-enoyl-CoA:NAD+ oxidoreductase, EC 1.1.1.35
   NAD + 3-Hydroxy-5-methylhex-4-enoyl-CoA <-> H+ + NADH + 5-Methyl-3-oxo-4-hexenoyl-CoA  (cytosol)
   Genes: MYb71_1_2416 or MYb71_1_938 or MYb71_2_1230 or MYb71_2_815
   KEGG R08094; MetaNetX MNXR111673

39. 3-hydroxyacyl-CoA dehydrogenase (3-oxooctadecanoyl-CoA), EC 1.1.1.35
   NAD + (S)-3-Hydroxyoctadecanoyl-CoA -> H+ + NADH + 3-Oxostearoyl-CoA  (cytosol)
   Genes: MYb71_1_2416 or MYb71_1_938 or MYb71_2_1230 or MYb71_2_815

40. 3-ketoacyl-CoA thiolase, EC 2.3.1.16, 2.3.1.9
   CoA + 3-Oxostearoyl-CoA -> H+ + Acetyl-CoA + Palmitoyl-CoA  (cytosol)
   Genes: MYb71_1_2294 or MYb71_2_1084 or MYb71_2_1229 or MYb71_2_1631 or MYb71_2_2096 or MYb71_2_814

41. 3-Hydroxy-2-methylpropanoate:NAD+ oxidoreductase, EC 1.1.1.35
   NAD + (2R)-3-hydroxy-2-methylpropanoate <-> H+ + NADH + (2S)-2-methyl-3-oxopropanoate  (cytosol)
   Genes: MYb71_1_1647 or MYb71_1_2416 or MYb71_1_938 or MYb71_2_1230 or MYb71_2_815

Genes: MYb71_1_2294, MYb71_2_1084, MYb71_2_1229, MYb71_2_1631, MYb71_2_2096, MYb71_2_814, MYb71_1_2416, MYb71_1_938, MYb71_2_1230, MYb71_2_815, MYb71_1_1647

Subsystem: cholesterol degradation to androstenedione II (cholesterol dehydrogenase)